Streptomycin biosynthesis in Agathobacter rectalis M104/1
Subsystem of 657317.3 (emmamglass/PATHGENN), a genome-scale metabolic model of Agathobacter rectalis M104/1. It holds 5 reactions and 9 genes.
The model file names no subsystems; reactions are grouped by the subsystem or pathway that their identifiers have in BiGG, VMH, KEGG or MetaCyc, so a group may be only a fragment of its pathway.
The model names genes by KEGG entries, such as era:ERE_08970. These are probably homologs, not this organism's own genes.

1. Dttp:Alpha-D-Glucose-1-Phosphate Thymidylyltransferase (rxn33715_c), EC 2.7.7.24
   TTP + Glucose-1-phosphate <-> dTDPglucose + PPi  (cytosol)
   Genes: era:ERE_08970

2. Dtdp-Glucose 4,6-Dehydratase (rxn33182_c), EC 4.2.1.46
   dTDPglucose -> dTDP-4-oxo-6-deoxy-D-glucose + H2O  (cytosol)
   Genes: era:ERE_08960

3. dTDP-4-dehydro-6-deoxy-D-glucose 3,5-epimerase (rxn02000_c), EC 5.1.3.13
   dTDP-4-oxo-6-deoxy-D-glucose <-> dTDP-4-oxo-L-rhamnose  (cytosol)
   Genes: era:ERE_08940

4. Dtdp-4-Dehydrorhamnose Reductase (rxn32259_c), EC 1.1.1.133
   dTDP-4-oxo-L-rhamnose + NADPH + H+ <-> dTDP-rhamnose + NADP  (cytosol)
   Genes: era:ERE_08950

5. Hexokinase (rxn34232_c), EC 2.7.1.1, 2.7.1.2
   ATP + D-Glucose <-> ADP + H+ + D-glucose-6-phosphate  (cytosol)
   Genes: bcoh:BC6307_10380 or era:ERE_11290 or pbh:AAW51_3022 or ppm:PPSC2_01935 or myl:C3E77_01360